Lactobacillus jensenii IM59 (Tjmoutinho/Lactobacillus), a genome-scale metabolic model of Lactobacillus jensenii IM59: subsystems with one or two reactions
The model file names no subsystems; reactions are grouped by the subsystem or pathway that their identifiers have in BiGG, VMH, KEGG or MetaCyc, so a group may be only a fragment of its pathway.

Methane metabolism
- ATP + D-fructose-6-phosphate <=> ADP + H+ + D-fructose-1,6-bisphosphate in the cytosol. ATP:D-fructose-6-phosphate 1-phosphotransferase (EC 2.7.1.11), encoded by 1434655_._3_._peg_._1442 or (1434655_._3_._peg_._794 or 1434655_._3_._peg_._795).
- D-fructose-1,6-bisphosphate <=> Glycerone-phosphate + Glyceraldehyde3-phosphate in the cytosol. D-fructose-1,6-bisphosphate D-glyceraldehyde-3-phosphate-lyase (glycerone-phosphate-forming) (EC 4.1.2.13), encoded by 1434655_._3_._peg_._397.

(aminomethyl)phosphonate degradation
- H2O + PPi => 2 Phosphate + H+ in the cytosol. diphosphate phosphohydrolase (EC 3.6.1.1), encoded by 1434655_._3_._peg_._952.

Vitamin B6 metabolism
- H2O + NAD + D-Erythrose4-phosphate => NADH + 2 H+ + 4-Phosphoerythronate in the cytosol. D-erythrose 4-phosphate:NAD+ oxidoreductase (EC 1.2.1.72), encoded by 1434655_._3_._peg_._753.
- L-Glutamine + Glyceraldehyde3-phosphate + D-Ribulose5-phosphate => 3 H2O + Phosphate + Pyridoxal phosphate + L-Glutamate + H+ in the cytosol. Pyridoxal 5-phosphate synthase, no gene assigned.

beta-Alanine metabolism
- H2O + N-Acetyl-beta-alanine <=> Acetate + beta-Alanine in the cytosol. N-Acetyl-beta-alanine amidohydrolase (EC 3.5.1.21), encoded by 1434655_._3_._peg_._1597.

Phosphonate and phosphinate metabolism
- CTP + Ciliatine <=> PPi + H+ + CMPciliatine in the cytosol. CTP:ethanolamine-phosphate cytidylyltransferase (EC 2.7.7.14), encoded by 1434655_._3_._peg_._575.

pyruvate fermentation to opines
- H2O + NAD + beta-Alanopine <=> NADH + Pyruvate + H+ + beta-Alanine in the cytosol. N-(D-1-carboxyethyl)-beta-alanine:NAD+ oxidoreductase (beta-alanine-forming) (EC 1.5.1.26), encoded by 1434655_._3_._peg_._1072.

Phenylalanine metabolism
- NAD + CoA + Acetaldehyde <=> NADH + Acetyl-CoA + H+ in the cytosol. acetaldehyde:NAD+ oxidoreductase (CoA-acetylating) (EC 1.2.1.10), encoded by 1434655_._3_._peg_._570 or 1434655_._3_._peg_._571 or 1434655_._3_._peg_._572.
- NAD + 4 H+ + (3S)-3-Hydroxyadipyl-CoA <=> NADH + 3-Oxoadipyl-CoA in the cytosol. (S)-3-hydroxyacyl-CoA:NAD+ oxidoreductase (EC 1.1.1.157, 1.1.1.35), encoded by 1434655_._3_._peg_._414 or 1434655_._3_._peg_._414.

poly(ribitol phosphate) wall teichoic acid biosynthesis I (B. subtilis)
- UDP-N-acetyl-D-mannosamine + Undecaprenyl diphospho N-acetyl-glucosamine <=> UDP + N-Acetyl-beta-D-mannosaminyl-1,4-N-acetyl-D- glucosaminyldiphosphoundecaprenol in the cytosol. UDP-N-acetyl-D-mannosamine:N-acetyl-beta-D-glucosaminyldiphosphoundecaprenol beta-1,4-N-acetylmannosaminyltransferase (EC 2.4.1.187), encoded by 1434655_._3_._peg_._913.

Steroid biosynthesis
- S-Adenosyl-L-methionine + Cycloartenol <=> S-Adenosyl-homocysteine + H+ + 24-Methylenecycloartanol in the cytosol. rxn07312 (EC 2.1.1.41), encoded by 1434655_._3_._peg_._1073.
- S-Adenosyl-L-methionine + Zymosterol <=> S-Adenosyl-homocysteine + H+ + Fecosterol in the cytosol. S-Adenosyl-L-methionine:zymosterol C-methyltransferase (EC 2.1.1.41), encoded by 1434655_._3_._peg_._1073.

Sphingolipid metabolism
- H2O + Sphingomyelin <=> H+ + Ceramide + Phosphocholine in the cytosol. Sphingomyelin cholinephosphohydrolase (EC 3.1.4.12), encoded by 1434655_._3_._peg_._1447.

fructan biosynthesis
- 2 Sucrose <=> D-Glucose + 1F-beta-D-Fructosylsucrose in the cytosol. sucrose:sucrose 1'-beta-D-fructosyltransferase (EC 2.4.1.99), encoded by 1434655_._3_._peg_._916.

glycerol degradation I
- Glycerol [cytosol] <=> Glycerol [extracellular]. glycerol transport in/out via diffusion reversible, encoded by 1434655_._3_._peg_._1177 or 1434655_._3_._peg_._74.

citrate lyase activation
- ATP + Dephospho-CoA <=> Adenine + 2'-(5''-triphosphoribosyl)-3'-dephospho-CoA in the cytosol. ATP:3'-dephospho-CoA 5-triphosphoribosyltransferase (EC 2.4.2.52, 2.7.8.25), encoded by 1434655_._3_._peg_._454.

Clavulanic acid biosynthesis
- L-Arginine + Glyceraldehyde3-phosphate <=> Phosphate + H+ + L-N2-(2-Carboxyethyl)arginine in the cytosol. rxn03762 (EC 2.5.1.66), encoded by 1434655_._3_._peg_._349.

Carbon fixation in photosynthetic organisms
- Sedoheptulose 1,7-bisphosphate <=> Glycerone-phosphate + D-Erythrose4-phosphate in the cytosol. Sedoheptulose 1,7-bisphosphate D-glyceraldehyde-3-phosphate-lyase (EC 4.1.2.-, 4.1.2.13), encoded by 1434655_._3_._peg_._397.
- Phosphate + D-fructose-6-phosphate => H2O + Acetylphosphate + D-Erythrose4-phosphate in the cytosol. D-fructose-6-phosphate D-erythrose-4-phosphate-lyase (adding phosphate; acetyl-phosphate-forming) (EC 4.1.2.22), encoded by 1434655_._3_._peg_._1216.

acetyl-CoA fermentation to butanoate II
- NADP + 3-Hydroxybutanoyl-CoA <=> NADPH + 2 H+ + Acetoacetyl-CoA in the cytosol. (S)-3-Hydroxybutanoyl-CoA:NADP+ oxidoreductase (EC 1.1.1.157, 1.1.1.36), encoded by 1434655_._3_._peg_._414.

Histidine metabolism
- H2O + Anserine <=> beta-Alanine + 1-Methylhistidine in the cytosol. beta-Alanyl-N(pai)-methyl-L-histidine hydrolase (EC 3.4.13.20, 3.4.13.5), encoded by 1434655_._3_._peg_._1501.
- L-Glutamate + 5-Formiminotetrahydrofolate <=> Tetrahydrofolate + N-Formimino-L-glutamate in the cytosol. 5-Formiminotetrahydrofolate:L-glutamate N-formiminotransferase (EC 2.1.2.5), encoded by 1434655_._3_._peg_._1534.

Synthesis and degradation of ketone bodies
- H2O + Acetyl-CoA + Acetoacetyl-CoA => CoA + H+ + HMG-CoA in the cytosol. acetyl-CoA:acetoacetyl-CoA C-acetyltransferase (thioester-hydrolysing, carboxymethyl-forming) (EC 2.3.3.10, 4.1.3.5), encoded by 1434655_._3_._peg_._1282.

Phenylalanine, tyrosine and tryptophan biosynthesis
- NADP + Shikimate <=> NADPH + H+ + 3-Dehydroshikimate in the cytosol. Shikimate:NADP+ 3-oxidoreductase (EC 1.1.1.25, 1.1.1.282), encoded by 1434655_._3_._peg_._1577.
- 5-Dehydroquinate => H2O + 3-Dehydroshikimate in the cytosol. 3-Dehydroquinate hydro-lyase (EC 4.2.1.10), encoded by 1434655_._3_._peg_._1575.

Ether lipid metabolism
- CMP + 2 H+ + Plasmenylethanolamine <=> CDPethanolamine + 1-Alkenyl-2-acylglycerol in the cytosol. rxn07261 (EC 2.7.8.1), encoded by 1434655_._3_._peg_._489.
- CDPethanolamine + 1-Alkyl-2-acylglycerol <=> CMP + 2 H+ + 1-Alkyl-2-acylglycerophosphoethanolamine in the cytosol. CDPethanolamine:1-alkyl-2-acylglycerol ethanolaminephosphotransferase (EC 2.7.8.1), encoded by 1434655_._3_._peg_._489.

Lysine degradation
- 2-Oxo-6-aminocaproate => H2O + H+ + delta1-Piperideine-2-carboxylate in the cytosol. 6-Amino-2-oxohexanoate cyclation, no gene assigned.

Chloroalkane and chloroalkene degradation
- NAD + trans-3-Chloro-2-propene-1-ol <=> NADH + H+ + 3-Chloroallyl aldehyde in the cytosol. trans-3-Chloro-2-propene-1-ol:NAD+ oxidoreductase (EC 1.1.1.1), encoded by 1434655_._3_._peg_._180 or 1434655_._3_._peg_._570 or 1434655_._3_._peg_._571 or 1434655_._3_._peg_._572.
- NAD + cis-3-Chloro-2-propene-1-ol <=> NADH + H+ + cis-3-Chloroallyl aldehyde in the cytosol. cis-3-Chloro-2-propene-1-ol:NAD+ oxidoreductase (EC 1.1.1.1), encoded by 1434655_._3_._peg_._180 or 1434655_._3_._peg_._570 or 1434655_._3_._peg_._571 or 1434655_._3_._peg_._572.

Butanoate metabolism
- ACTN <=> (S)-Acetoin in the cytosol. (R)-Acetoin racemase (EC 5.1.2.4), encoded by 1434655_._3_._peg_._1529.

Streptomycin biosynthesis
- ATP + Streptomycin <=> ADP + Streptomycin 6-phosphate in the cytosol. ATP:streptomycin 6-phosphotransferase (EC 2.7.1.72), encoded by 1434655_._3_._peg_._794 or 1434655_._3_._peg_._795.

rubber biosynthesis
- Isopentenyldiphosphate + Farnesyldiphosphate => PPi + H+ + trans,trans,cis-Geranylgeranyl diphosphate in the cytosol. Farnesyl diphosphate:Isopentenyl diphosphate farnesyl cistransferase (EC 2.5.1.-), encoded by 1434655_._3_._peg_._1103.

Nitrogen metabolism
- H2O + NADP + Nitrite <=> NADPH + H+ + Nitrate in the cytosol. nitrite:NADP+ oxidoreductase (EC 1.7.1.2, 1.7.1.3), encoded by 1434655_._3_._peg_._1374.

sophoraflavanone G biosynthesis
- DMAPP + Leachianone G <=> PPi + H+ + Sophoraflavanone G in the cytosol. dimethylallyl-diphosphate:leachianone-G 2''-dimethylallyltransferase (EC 2.5.1.71), encoded by 1434655_._3_._peg_._601.

Naphthalene degradation
- NAD + (2-Naphthyl)methanol <=> NADH + H+ + 2-Naphthaldehyde in the cytosol. (2-naphthyl)methanol:NAD+ oxidoreductase (EC 1.1.1.1), encoded by 1434655_._3_._peg_._180 or 1434655_._3_._peg_._570 or 1434655_._3_._peg_._571 or 1434655_._3_._peg_._572.
- NAD + 1-Naphthalenemethanol <=> NADH + H+ + 1-Naphthaldehyde in the cytosol. 1-hydroxymethylnaphthalene:NAD+ oxidoreductase (EC 1.1.1.1), encoded by 1434655_._3_._peg_._180 or 1434655_._3_._peg_._570 or 1434655_._3_._peg_._571 or 1434655_._3_._peg_._572.

glycerol degradation V
- Phosphoenolpyruvate + Glycerone <=> Pyruvate + Glycerone-phosphate in the cytosol. Phosphoenolpyruvate:glycerone phosphotransferase (EC 2.7.1.121), encoded by 1434655_._3_._peg_._1176 or 1434655_._3_._peg_._1176 or 1434655_._3_._peg_._1175 or 1434655_._3_._peg_._1174.

heterolactic fermentation
- NAD + 6-Phospho-D-gluconate <=> NADH + CO2 + D-Ribulose5-phosphate in the cytosol. rxn11040 (EC 1.1.1.343, 1.1.1.44), encoded by 1434655_._3_._peg_._786.

ATP biosynthesis
- ADP [cytosol] + Phosphate [cytosol] + 4 H+ [extracellular] <=> H2O [cytosol] + ATP [cytosol] + 3 H+ [cytosol]. F(1)-ATPase (EC 3.6.3.14, 7.1.2.2), encoded by 1434655_._3_._peg_._458 and 1434655_._3_._peg_._459 and 1434655_._3_._peg_._460 and 1434655_._3_._peg_._461 and 1434655_._3_._peg_._462.

D-Alanine metabolism
- L-Alanine <=> D-Alanine in the cytosol. alanine racemase (EC 5.1.1.1), encoded by 1434655_._3_._peg_._319 or 1434655_._3_._peg_._1357.
- ATP + 2 D-Alanine => ADP + Phosphate + H+ + Ala-Ala in the cytosol. D-AlanineD-Alanine ligase (ADP-forming) (EC 6.3.2.4), no gene assigned.

Lipopolysaccharide biosynthesis
- CTP + KDO => PPi + H+ + CMP-KDO in the cytosol. CTP:3-deoxy-D-manno-octulosonate cytidylyltransferase (EC 2.7.7.38), encoded by 1434655_._3_._peg_._1102.

superpathway of methylglyoxal degradation
- D-Lactate + Ubiquinone-8 => Pyruvate + Ubiquinol-8 in the cytosol. D-lactate dehydrogenase (EC 1.1.-.-, 1.1.2.4, 1.1.5.-), encoded by 1434655_._3_._peg_._73 or 1434655_._3_._peg_._745.

aerobic respiration I (cytochrome c)
- NADH + H+ + Ubiquinone-8 => NAD + Ubiquinol-8 in the cytosol. dihydronicotinamide adenine dinucleotide-coenzyme Q reductase (EC 1.6.5.2, 1.6.5.3, 1.6.5.9), encoded by 1434655_._3_._peg_._412.

dibenzothiophene desulfurization
- H2O + 2'-Hydroxybiphenyl-2-sulfinate <=> Sulfite + 2-Biphenylol in the cytosol. 2'-hydroxybiphenyl-2-sulfinate sulfohydrolase (EC 3.13.1.3), encoded by 1434655_._3_._peg_._1382.

Geraniol degradation
- NAD + 3-Hydroxy-5-methylhex-4-enoyl-CoA <=> NADH + H+ + 5-Methyl-3-oxo-4-hexenoyl-CoA in the cytosol. 3-hydroxy-5-methylhex-4-enoyl-CoA:NAD+ oxidoreductase (EC 1.1.1.35), encoded by 1434655_._3_._peg_._414.

Toluene degradation
- NAD + (Hydroxymethylphenyl)succinyl-CoA <=> NADH + H+ + Benzoylsuccinyl-CoA in the cytosol. (3S)-3-Hydroxyacyl-CoA:NAD+ oxidoreductase (EC 1.1.1.35), encoded by 1434655_._3_._peg_._414.

Carotenoid biosynthesis
- Violaxanthin <=> Neoxanthin in the cytosol. violaxanthin-neoxanthin isomerase (epoxide-opening) (EC 5.3.99.9), encoded by 1434655_._3_._peg_._1423 or 1434655_._3_._peg_._248.
- 9'-cis-Neoxanthin <=> 9-cis-Violaxanthin in the cytosol. violaxanthin-neoxanthin isomerase (epoxide-opening) (EC 5.3.99.9), encoded by 1434655_._3_._peg_._1423 or 1434655_._3_._peg_._248.

Cyanoamino acid metabolism
- (Z)-Phenylacetaldehyde oxime <=> H2O + Benzyl cyanide in the cytosol. (Z)-phenylacetaldehyde-oxime hydro-lyase (EC 4.99.1.7), encoded by 1434655_._3_._peg_._319.

Metabolism of xenobiotics by cytochrome P450
- NADH + H+ + Chloral hydrate <=> H2O + NAD + Trichloroethanol in the cytosol. Trichloroethanol:NAD+ oxidoreductase (EC 1.1.1.1), encoded by 1434655_._3_._peg_._180 or 1434655_._3_._peg_._570 or 1434655_._3_._peg_._571 or 1434655_._3_._peg_._572.

Glycerolipid metabolism
- ATP + Glycerol <=> ADP + H+ + Glycerol-3-phosphate in the cytosol. ATP:glycerol 3-phosphotransferase (EC 2.7.1.30), encoded by 1434655_._3_._peg_._1379.
- NAD + Glycerol <=> NADH + H+ + D-Glyceraldehyde in the cytosol. Glycerol:NAD+ oxidoreductase (EC 1.1.1.-, 1.1.1.1, 1.1.1.21), encoded by 1434655_._3_._peg_._180 or 1434655_._3_._peg_._570 or 1434655_._3_._peg_._571 or 1434655_._3_._peg_._572.

Ascorbate and aldarate metabolism
- Phosphate + H+ + GDP-L-galactose <=> GDP + L-Galactose 1-phosphate in the cytosol. rxn07493 (EC 2.7.7.-, 2.7.7.69), encoded by 1434655_._3_._peg_._974.

Glycosphingolipid biosynthesis - ganglio series
- CMP-N-acetylneuraminate + GM3 <=> CMP + H+ + GD3 in the cytosol. CMP-N-acetylneuraminate:alpha-N-acetylneuraminyl-2,3-beta-D-galactoside alpha-2,8-N-acetylneuraminyltransferase (EC 2.4.99.8), encoded by 1434655_._3_._peg_._1541.

vicianin bioactivation
- Mandelonitrile + Vicianose <=> H2O + (R)-Vicianin in the cytosol. rxn02604 (EC 3.2.1.119), encoded by 1434655_._3_._peg_._1587.

Drug metabolism - other enzymes
- H2O + H+ + 5'-Deoxy-5-fluorocytidine <=> NH3 + Doxifluridine in the cytosol. 5'-deoxy-5-fluorocytidine aminohydrolase (EC 3.5.4.5), encoded by 1434655_._3_._peg_._1544.

C5-Branched dibasic acid metabolism
- CO2 + 2-Oxobutyrate <=> H+ + Methyloxaloacetate in the cytosol. methyloxaloacetate carboxy-lyase (2-oxobutanoate-forming) (EC 4.1.1.3), encoded by 1434655_._3_._peg_._1000.
- L-Citramalyl-CoA <=> H2O + Itaconyl-CoA in the cytosol. (3S)-citramalyl-CoA hydro-lyase (itaconyl-CoA-forming) (EC 4.2.1.56), encoded by 1434655_._3_._peg_._160.

Tyrosine metabolism
- O2 + 2 p-hydroxyphenylpyruvate <=> 2 CO2 + 2 4-Hydroxyphenylacetate in the cytosol. 4-Hydroxyphenylpyruvate:oxygen oxidoreductase (decarboxylating) (EC 1.2.3.13), encoded by 1434655_._3_._peg_._114.
- NAD + 3,4-Dihydroxyphenylethyleneglycol <=> NADH + H+ + 3,4-Dihydroxymandelaldehyde in the cytosol. 3,4-Dihydroxyphenylethyleneglycol:NAD+ oxidoreductase (EC 1.1.1.1), encoded by 1434655_._3_._peg_._180 or 1434655_._3_._peg_._570 or 1434655_._3_._peg_._571 or 1434655_._3_._peg_._572.

sedoheptulose bisphosphate bypass
- ATP + Sedoheptulose7-phosphate <=> ADP + H+ + Sedoheptulose 1,7-bisphosphate in the cytosol. ATP:Sedoheptulose 7-phosphate 1-phosphotransferase (EC 2.7.1.11), encoded by 1434655_._3_._peg_._1442 or (1434655_._3_._peg_._794 or 1434655_._3_._peg_._795).

Glyoxylate and dicarboxylate metabolism
- H+ + Hydroxypyruvate <=> CO2 + Glycolaldehyde in the cytosol. hydroxypyruvate carboxy-lyase (glycolaldehyde-forming) (EC 4.1.1.40), encoded by 1434655_._3_._peg_._508 or 1434655_._3_._peg_._509.

pentose phosphate pathway (oxidative branch) I
- NADP + D-glucose-6-phosphate <=> NADPH + H+ + 6-phospho-D-glucono-1-5-lactone in the cytosol. D-glucose-6-phosphate:NADP+ 1-oxidoreductase (EC 1.1.1.363, 1.1.1.49), encoded by 1434655_._3_._peg_._1484.

Folate biosynthesis
- ATP + L-Glutamate + Dihydropteroate => ADP + Phosphate + H+ + Dihydrofolate in the cytosol. 7,8-dihydropteroate:L-glutamate ligase (ADP-forming) (EC 6.3.2.12, 6.3.2.17), encoded by 1434655_._3_._peg_._477 and 1434655_._3_._peg_._477.
- ATP + L-Glutamate + Tetrahydrofolate => ADP + Phosphate + H+ + THF-L-glutamate in the cytosol. Tetrahydrofolate:L-glutamate gamma-ligase (ADP-forming) (EC 6.3.2.17), encoded by 1434655_._3_._peg_._477 and 1434655_._3_._peg_._477.

superpathway of pentose and pentitol degradation
- D-Arabinonate <=> H2O + 2-Dehydro-3-deoxy-D-xylonate in the cytosol. D-Arabinonate hydro-lyase (EC 4.2.1.5), encoded by 1434655_._3_._peg_._1181.

L-isoleucine degradation I
- NAD + CoA + 3MOP => NADH + CO2 + 2-Methylbutyryl-CoA in the cytosol. (S)-3-methyl-2-oxopentanoate:NAD+ 2-oxidoreductase (CoA-methylbutanoylating) (EC 1.2.1.-, 1.2.1.25), no gene assigned.

Fatty acid biosynthesis
- CoA + CO2 + Acetoacetyl-ACP => Acetyl-CoA + Malonyl-acyl-carrierprotein- in the cytosol. FabH (EC 2.3.1.180), no gene assigned.
- ocdca + ACP => H2O + Octadecanoyl-ACP in the cytosol. fatty-acyl-ACP hydrolase (EC 3.1.2.14), no gene assigned.

enterobacterial common antigen biosynthesis
- UDP-N-acetylglucosamine + Undecaprenylphosphate => UMP + Undecaprenyl diphospho N-acetyl-glucosamine in the cytosol. UDP-N-acetyl-D-glucosamine:undecaprenyl-phosphate N-acetyl-D-glucosamine phosphotransferase (EC 2.7.8.33), no gene assigned.

L-leucine degradation I
- NAD + CoA + 4MOP => NADH + CO2 + Isovaleryl-CoA in the cytosol. 4-methyl-2-oxopentanoate:NAD+ oxidoreductase (CoA-mehtylpropanoylating) (EC 1.2.1.25), no gene assigned.

superpathway of chorismate metabolism
- 1-4-Dihydroxy-2-naphthoate + Farnesylfarnesylgeraniol => CO2 + PPi + 2-Demethylmenaquinol 8 in the cytosol. 1,4-dihydroxy-2-naphthoate octaprenyltransferase (EC 2.5.1.74), no gene assigned.

Valine, leucine and isoleucine biosynthesis
- H2O + NAD + L-Isoleucine => NADH + NH3 + H+ + 3MOP in the cytosol. L-Isoleucine:NAD+ oxidoreductase(deaminating) (EC 1.4.1.9), no gene assigned.